A KEGG organism pathway
Organism: Novosphingobium resinovorum (Prokaryotes > Bacteria > Alphaproteobacteria > Novosphingobium) (part 9 of 10)
The steps and any description are KEGG's general ones. This genome's genes are matched to them by orthology.

[Further reactions]
4-Carboxy-4-hydroxy-2-oxoadipate <=> Oxaloacetate. 4-Carboxy-4-hydroxy-2-oxoadipate <=> Oxaloacetate + Pyruvate (R00350, EC 4.1.3.17). Catalysed by 4-hydroxy-4-methyl-2-oxoglutarate aldolase: BES08_20515, BES08_28960.
4-Hydroxy-2-oxoglutarate <=> Glyoxylate. 4-Hydroxy-2-oxoglutarate <=> Pyruvate + Glyoxylate (R00470, EC 4.1.3.42). Catalysed by 2-dehydro-3-deoxyphosphogluconate aldolase / (4S)-4-hydroxy-2-oxoglutarate aldolase: BES08_09990.
L-Asparagine <=> L-Aspartate. L-Asparagine + H2O <=> L-Aspartate + Ammonia (R00485, EC 3.5.1.1). Catalysed by L-asparaginase: BES08_09385; L-asparaginase / beta-aspartyl-peptidase: BES08_17820.
Nitrile <=> Ammonia. Nitrile + 2 H2O <=> Carboxylate + Ammonia (R00540, EC 3.5.5.1). Catalysed by nitrilase: BES08_24430.
L-Asparagine <=> L-Aspartate. ATP + L-Aspartate + L-Glutamine + H2O <=> AMP + Diphosphate + L-Asparagine + L-Glutamate (R00578, EC 6.3.5.4). Catalysed by asparagine synthase (glutamine-hydrolysing): BES08_05095, BES08_06255, BES08_16125, BES08_29330.
ITP <=> IMP. ITP + H2O <=> IMP + Diphosphate (R00720, EC 3.6.1.66). Catalysed by XTP/dITP diphosphohydrolase: BES08_03875; nucleoside triphosphate diphosphatase: BES08_04225.
ITP <=> IDP. ATP + IDP <=> ADP + ITP (R00722, EC 2.7.4.6). Catalysed by nucleoside-diphosphate kinase: BES08_05525.
Ethanol <=> Acetaldehyde. Ethanol + NADP+ <=> Acetaldehyde + NADPH + H+ (R00746, EC 1.1.1.2). Catalysed by alcohol dehydrogenase (NADP+): BES08_03330.
Ethanol <=> Acetaldehyde. Ethanol + NAD+ <=> Acetaldehyde + NADH + H+ (R00754, EC 1.1.1.1). Catalysed by S-(hydroxymethyl)glutathione dehydrogenase / alcohol dehydrogenase: BES08_21850, BES08_26315; alcohol dehydrogenase, propanol-preferring: BES08_30225.
Dolichyl phosphate D-mannose <=> GDP-mannose + Dolichyl phosphate. GDP-mannose + Dolichyl phosphate <=> GDP + Dolichyl phosphate D-mannose (R01009, EC 2.4.1.83). Catalysed by dolichol-phosphate mannosyltransferase: BES08_08040.
D-Ribose <=> D-Ribose 5-phosphate. ATP + D-Ribose <=> ADP + D-Ribose 5-phosphate (R01051, EC 2.7.1.15). Catalysed by ribokinase: BES08_19365.
ADP-ribose <=> D-Ribose 5-phosphate. ADP-ribose + H2O <=> AMP + D-Ribose 5-phosphate (R01054, EC 3.6.1.13, 3.6.1.-). Catalysed by ADP-ribose diphosphatase: BES08_01535.
Butanal <=> Butanoyl-CoA. Butanal + CoA + NAD+ <=> Butanoyl-CoA + NADH + H+ (R01172, EC 1.2.1.10). Catalysed by acetaldehyde dehydrogenase: BES08_18610.
Acyl-[acyl-carrier protein] <=> trans-2,3-Dehydroacyl-[acyl-carrier protein]. Acyl-[acyl-carrier protein] + NADP+ <=> trans-2,3-Dehydroacyl-[acyl-carrier protein] + NADPH + H+ (R01404, EC 1.3.1.10). Catalysed by enoyl-[acyl-carrier protein] reductase I: BES08_13905, BES08_27180, BES08_30920.
1,4-beta-D-Xylan <=> D-Xylose. D-Xylose + 1,4-beta-D-Xylan <=> 1,4-beta-D-Xylan + H2O (R01433, EC 3.2.1.37). Catalysed by xylan 1,4-beta-xylosidase: BES08_15160, BES08_15275.
D-Xylose <=> D-Xylonolactone. D-Xylose + NAD+ <=> D-Xylonolactone + NADH + H+ (R01429, EC 1.1.1.175). Catalysed by D-xylose 1-dehydrogenase: BES08_15265, BES08_20245.
D-Xylonolactone <=> D-Xylonate. D-Xylonolactone + H2O <=> D-Xylonate (R02427, EC 3.1.1.110). Catalysed by xylono-1,5-lactonase: BES08_06910, BES08_15260, BES08_20250.
D-Xylonate <=> 2-Dehydro-3-deoxy-D-xylonate. D-Xylonate <=> 2-Dehydro-3-deoxy-D-xylonate + H2O (R02429, EC 4.2.1.82). Catalysed by xylonate dehydratase: BES08_06905, BES08_20235, BES08_21390.
Cob(I)alamin <=> Cobamide coenzyme. ATP + Cob(I)alamin <=> Triphosphate + Cobamide coenzyme (R01492, EC 2.5.1.17). Catalysed by cob(I)alamin adenosyltransferase: BES08_13075; cob(I)alamin adenosyltransferase: BES08_06825.
Deoxycytidine <=> dCMP. dCMP + H2O <=> Deoxycytidine + Orthophosphate (R01664, EC 3.1.3.5, 3.1.3.89). Catalysed by 5'-nucleotidase: BES08_16320; 5'/3'-nucleotidase: BES08_08670, BES08_23070; 5'-nucleotidase: BES08_07090.
Pyridoxal <=> Pyridoxamine. Pyridoxamine + H2O + Oxygen <=> Pyridoxal + Ammonia + Hydrogen peroxide (R01710, EC 1.4.3.5). Catalysed by pyridoxamine 5'-phosphate oxidase: BES08_13920.
Pyridoxal <=> Pyridoxine. Pyridoxine + Oxygen <=> Pyridoxal + Hydrogen peroxide (R01711, EC 1.4.3.5). Catalysed by pyridoxamine 5'-phosphate oxidase: BES08_13920.
(R)-S-Lactoylglutathione <=> (R)-Lactate. (R)-S-Lactoylglutathione + H2O <=> Glutathione + (R)-Lactate (R01736, EC 3.1.2.6). Catalysed by hydroxyacylglutathione hydrolase: BES08_01075, BES08_05205.
O-Acetyl-L-homoserine <=> L-Homoserine. Acetyl-CoA + L-Homoserine <=> CoA + O-Acetyl-L-homoserine (R01776, EC 2.3.1.31). Catalysed by homoserine O-acetyltransferase/O-succinyltransferase: BES08_16280.
Quinate <=> 3-Dehydroquinate. Quinate + PQQ <=> PQQH2 + 3-Dehydroquinate (R01873, EC 1.1.5.8). Catalysed by quinate dehydrogenase (quinone): BES08_19205.
O-Acetyl-L-homoserine <=> L-Homocysteine. O-Acetyl-L-homoserine + Thiosulfate + Thioredoxin + H+ <=> L-Homocysteine + Sulfite + Thioredoxin disulfide + Acetate (R02026). Catalysed by cystathionine gamma-synthase: BES08_27565.
Imidazole-4-acetaldehyde <=> Imidazole-4-acetate. Imidazole-4-acetaldehyde + NAD+ + H2O <=> Imidazole-4-acetate + NADH + H+ (R04065, EC 1.2.1.3). Catalysed by aldehyde dehydrogenase (NAD+): BES08_04910, BES08_06305, BES08_06425, BES08_10690, BES08_12420, BES08_18440, BES08_27320.
N-Methylhistamine <=> Methylimidazole acetaldehyde. N-Methylhistamine + H2O + Oxygen <=> Methylimidazole acetaldehyde + Ammonia + Hydrogen peroxide (R04674, EC 1.4.3.4). Catalysed by monoamine oxidase: BES08_22095, BES08_22430.
Arachidonate <=> Phosphatidylcholine. Phosphatidylcholine + H2O <=> 1-Acyl-sn-glycero-3-phosphocholine + Arachidonate (R01317, EC 3.1.1.4). Catalysed by phospholipase A1/A2: BES08_27175, BES08_30925, BES08_31270.
Nicotinamide-beta-riboside <=> Nicotinamide D-ribonucleotide. Nicotinamide D-ribonucleotide + H2O <=> Nicotinamide-beta-riboside + Orthophosphate (R02323, EC 3.1.3.5). Catalysed by 5'-nucleotidase: BES08_16320; 5'/3'-nucleotidase: BES08_08670, BES08_23070.
Nicotinamide D-ribonucleotide <=> NAD+. NAD+ + H2O <=> AMP + Nicotinamide D-ribonucleotide (R00103, EC 3.6.1.22, 3.6.1.9). Catalysed by NAD+ diphosphatase: BES08_15940; nucleoside triphosphate diphosphatase: BES08_04225.
Nicotinamide D-ribonucleotide <=> NAD+. ATP + Nicotinamide D-ribonucleotide <=> Diphosphate + NAD+ (R00137, EC 2.7.7.18). Catalysed by nicotinate-nucleotide adenylyltransferase: BES08_13855.
Nicotinamide D-ribonucleotide <=> Nicotinate D-ribonucleotide. Nicotinamide D-ribonucleotide + H2O <=> Nicotinate D-ribonucleotide + Ammonia (R02322, EC 3.5.1.42). Catalysed by nicotinamide-nucleotide amidase: BES08_04275.
L-Rhamnose <=> L-Rhamnulose (R02437, EC 5.3.1.14). Catalysed by L-rhamnose isomerase / sugar isomerase: BES08_23640.
Deoxycytidine <=> Deoxyuridine. Deoxycytidine + H2O <=> Deoxyuridine + Ammonia (R02485, EC 3.5.4.5). Catalysed by cytidine deaminase: BES08_00995.
Deoxyuridine <=> dUMP. ATP + Deoxyuridine <=> ADP + dUMP (R02099, EC 2.7.1.21). Catalysed by thymidine kinase: BES08_17715.
Deoxyuridine <=> dUMP. dUMP + H2O <=> Deoxyuridine + Orthophosphate (R02102, EC 3.1.3.5, 3.1.3.89). Catalysed by 5'-nucleotidase: BES08_16320; 5'/3'-nucleotidase: BES08_08670, BES08_23070; 5'-nucleotidase: BES08_07090.
Deoxyuridine <=> Uracil. Deoxyuridine + Orthophosphate <=> Uracil + 2-Deoxy-D-ribose 1-phosphate (R02484, EC 2.4.2.4). Catalysed by thymidine phosphorylase: BES08_30090.
(R)-Lactaldehyde <=> Methylglyoxal. (R)-Lactaldehyde + NAD+ <=> Methylglyoxal + NADH + H+ (R02527, EC 1.1.1.79). Catalysed by glyoxylate/hydroxypyruvate reductase: BES08_06370.
(R)-S-Lactoylglutathione <=> Methylglyoxal. (R)-S-Lactoylglutathione <=> Glutathione + Methylglyoxal (R02530, EC 4.4.1.5). Catalysed by lactoylglutathione lyase: BES08_08485.
beta-D-Fructose 6-phosphate <=> alpha-D-Glucose 6-phosphate. alpha-D-Glucose 6-phosphate <=> beta-D-Fructose 6-phosphate (R02740, EC 5.3.1.9). Catalysed by glucose-6-phosphate isomerase: BES08_02135.
2-Deoxy-D-ribose 5-phosphate <=> Deoxyribose. 2-Deoxy-D-ribose 5-phosphate + ADP <=> Deoxyribose + ATP (R02750, EC 2.7.1.15). Catalysed by ribokinase: BES08_19365.
3-Oxoacyl-[acyl-carrier protein] <=> (3R)-3-Hydroxyacyl-[acyl-carrier protein]. (3R)-3-Hydroxyacyl-[acyl-carrier protein] + NADP+ <=> 3-Oxoacyl-[acyl-carrier protein] + NADPH + H+ (R02767, EC 1.1.1.100). Catalysed by 3-oxoacyl-[acyl-carrier protein] reductase: BES08_00060, BES08_00975, BES08_01865, BES08_08770, BES08_14195, BES08_20000, BES08_24645, BES08_26530, BES08_26910, BES08_27815.
(3R)-3-Hydroxyacyl-[acyl-carrier protein] <=> trans-2,3-Dehydroacyl-[acyl-carrier protein]. (3R)-3-Hydroxyacyl-[acyl-carrier protein] <=> trans-2,3-Dehydroacyl-[acyl-carrier protein] + H2O (R10208, EC 4.2.1.59). Catalysed by 3-hydroxyacyl-[acyl-carrier-protein] dehydratase: BES08_01265.
UDP-N-acetylmuramoyl-L-alanine <=> UDP-N-acetylmuramoyl-L-alanyl-D-glutamate. ATP + UDP-N-acetylmuramoyl-L-alanine + D-Glutamate <=> ADP + Orthophosphate + UDP-N-acetylmuramoyl-L-alanyl-D-glutamate (R02783, EC 6.3.2.9). Catalysed by UDP-N-acetylmuramoylalanine--D-glutamate ligase: BES08_09755.
UDP-N-acetylmuramoyl-L-alanyl-gamma-D-glutamyl-L-lysine <=> UDPMurNAc(oyl-L-Ala-D-gamma-Glu-L-Lys-D-Ala-D-Ala). ATP + UDP-N-acetylmuramoyl-L-alanyl-gamma-D-glutamyl-L-lysine + D-Alanyl-D-alanine <=> ADP + Orthophosphate + UDPMurNAc(oyl-L-Ala-D-gamma-Glu-L-Lys-D-Ala-D-Ala) (R04573, EC 6.3.2.10). Catalysed by UDP-N-acetylmuramoyl-tripeptide--D-alanyl-D-alanine ligase: BES08_09765.
UDPMurNAc(oyl-L-Ala-D-gamma-Glu-L-Lys-D-Ala-D-Ala) <=> MurAc(oyl-L-Ala-D-gamma-Glu-L-Lys-D-Ala-D-Ala)-diphospho-undecaprenol. UDPMurNAc(oyl-L-Ala-D-gamma-Glu-L-Lys-D-Ala-D-Ala) + di-trans,poly-cis-Undecaprenyl phosphate <=> UMP + MurAc(oyl-L-Ala-D-gamma-Glu-L-Lys-D-Ala-D-Ala)-diphospho-undecaprenol (R05629, EC 2.7.8.13). Catalysed by phospho-N-acetylmuramoyl-pentapeptide-transferase: BES08_09760.
MurAc(oyl-L-Ala-D-gamma-Glu-L-Lys-D-Ala-D-Ala)-diphospho-undecaprenol <=> Undecaprenyl-diphospho-N-acetylmuramoyl-(N-acetylglucosamine)-L-alanyl-gamma-D-glutamyl-L-lysyl-D-alanyl-D-alanine. MurAc(oyl-L-Ala-D-gamma-Glu-L-Lys-D-Ala-D-Ala)-diphospho-undecaprenol + UDP-N-acetyl-alpha-D-glucosamine <=> Undecaprenyl-diphospho-N-acetylmuramoyl-(N-acetylglucosamine)-L-alanyl-gamma-D-glutamyl-L-lysyl-D-alanyl-D-alanine + UDP (R05662, EC 2.4.1.227). Catalysed by UDP-N-acetylglucosamine--N-acetylmuramyl-(pentapeptide) pyrophosphoryl-undecaprenol N-acetylglucosamine transferase: BES08_09745.
XTP <=> Xanthosine 5'-phosphate. XTP + H2O <=> Xanthosine 5'-phosphate + Diphosphate (R02720, EC 3.6.1.66). Catalysed by XTP/dITP diphosphohydrolase: BES08_03875.
5-Hydroxyindoleacetaldehyde <=> Serotonin. Serotonin + H2O + Oxygen <=> 5-Hydroxyindoleacetaldehyde + Ammonia + Hydrogen peroxide (R02908, EC 1.4.3.4). Catalysed by monoamine oxidase: BES08_22095, BES08_22430.
Pantetheine <=> Pantetheine 4'-phosphate. ATP + Pantetheine <=> ADP + Pantetheine 4'-phosphate (R02971, EC 2.7.1.33). Catalysed by type III pantothenate kinase: BES08_03150.
UDP-N-acetylmuramoyl-L-alanine <=> UDP-N-acetylmuramate. ATP + UDP-N-acetylmuramate + L-Alanine <=> ADP + Orthophosphate + UDP-N-acetylmuramoyl-L-alanine (R03193, EC 6.3.2.8). Catalysed by UDP-N-acetylmuramate--alanine ligase: BES08_01845, BES08_09740.
O-Acetyl-L-homoserine <=> L-Cystathionine. O-Acetyl-L-homoserine + L-Cysteine <=> L-Cystathionine + Acetate (R03217, EC 2.5.1.48). Catalysed by cystathionine gamma-synthase: BES08_27565.
4-Trimethylammoniobutanal <=> 4-Trimethylammoniobutanoate. 4-Trimethylammoniobutanal + NAD+ + H2O <=> 4-Trimethylammoniobutanoate + NADH + H+ (R03283, EC 1.2.1.3). Catalysed by aldehyde dehydrogenase (NAD+): BES08_04910, BES08_06305, BES08_06425, BES08_10690, BES08_12420, BES08_18440, BES08_27320.
2-Carboxy-2,5-dihydro-5-oxofuran-2-acetate <=> 3-Carboxy-cis,cis-muconate (R03307, EC 5.5.1.2). Catalysed by 3-carboxy-cis,cis-muconate cycloisomerase: pcaB (BES08_24940), scaA (BES08_30495).
3-Carboxy-cis,cis-muconate <=> 3,4-Dihydroxybenzoate. 3,4-Dihydroxybenzoate + Oxygen <=> 3-Carboxy-cis,cis-muconate (R01631, EC 1.13.11.3). Catalysed by protocatechuate 3,4-dioxygenase, alpha subunit: pcaG (BES08_24945), scaF (BES08_30520); protocatechuate 3,4-dioxygenase, beta subunit: pcaH (BES08_24950), scaE (BES08_30515).
3-(2,3-Dihydroxyphenyl)propanoate <=> 2-Hydroxy-6-oxonona-2,4-diene-1,9-dioate. 3-(2,3-Dihydroxyphenyl)propanoate + Oxygen <=> 2-Hydroxy-6-oxonona-2,4-diene-1,9-dioate (R04376, EC 1.13.11.16). Catalysed by 2,3-dihydroxyphenylpropionate 1,2-dioxygenase: BES08_20375.
2-Carboxy-2,5-dihydro-5-oxofuran-2-acetate <=> 2-Oxo-2,3-dihydrofuran-5-acetate. 2-Carboxy-2,5-dihydro-5-oxofuran-2-acetate <=> 2-Oxo-2,3-dihydrofuran-5-acetate + CO2 (R03470, EC 4.1.1.44). Catalysed by 4-carboxymuconolactone decarboxylase: BES08_00395, BES08_20865, BES08_26840; 3-oxoadipate enol-lactonase / 4-carboxymuconolactone decarboxylase: pcaL.
3'-AMP <=> Adenosine. 3'-AMP + H2O <=> Adenosine + Orthophosphate (R01562, EC 3.1.3.6). Catalysed by 5'/3'-nucleotidase: BES08_08670, BES08_23070.
3'-UMP <=> Uridine. 3'-UMP + H2O <=> Uridine + Orthophosphate (R01877, EC 3.1.3.6). Catalysed by 5'/3'-nucleotidase: BES08_08670, BES08_23070.
Carbamate <=> Carbamoyl phosphate. ATP + Carbamate <=> ADP + Carbamoyl phosphate (R01395, EC 6.3.5.5). Catalysed by carbamoyl-phosphate synthase large subunit: BES08_03530; carbamoyl-phosphate synthase small subunit: BES08_03515.
D-Allose 6-phosphate <=> D-Allulose 6-phosphate (R09030, EC 5.3.1.6). Catalysed by ribose 5-phosphate isomerase B: BES08_03485.
L-Selenocysteine <=> L-Alanine + Hydrogen selenide. L-Selenocysteine + Reduced acceptor <=> Hydrogen selenide + L-Alanine + Acceptor (R03599, EC 4.4.1.16). Catalysed by cysteine desulfurase / selenocysteine lyase: BES08_13315.
Linoleate <=> Phosphatidylcholine. Phosphatidylcholine + H2O <=> 1-Acyl-sn-glycero-3-phosphocholine + Linoleate (R07064, EC 3.1.1.4). Catalysed by phospholipase A1/A2: BES08_27175, BES08_30925, BES08_31270.
Aminoacetone <=> Methylglyoxal. Aminoacetone + H2O + Oxygen <=> Methylglyoxal + Ammonia + Hydrogen peroxide (R02529, EC 1.4.3.4). Catalysed by monoamine oxidase: BES08_22095, BES08_22430.
Phylloquinone <=> Phylloquinol. Phylloquinone + NADH + H+ <=> Phylloquinol + NAD+ (R03816, EC 1.6.5.2). Catalysed by NAD(P)H dehydrogenase (quinone): BES08_18470; NAD(P)H dehydrogenase (quinone): BES08_31320.
Glutaminyl-tRNA <=> L-Glutamyl-tRNA(Gln). Glutaminyl-tRNA + L-Glutamate + Orthophosphate + ADP <=> L-Glutamyl-tRNA(Gln) + L-Glutamine + ATP + H2O (R03905, EC 6.3.5.7). Catalysed by aspartyl-tRNA(Asn)/glutamyl-tRNA(Gln) amidotransferase subunit A: BES08_00610, gatA (BES08_08360), BES08_19310; aspartyl-tRNA(Asn)/glutamyl-tRNA(Gln) amidotransferase subunit B: gatB (BES08_08345); aspartyl-tRNA(Asn)/glutamyl-tRNA(Gln) amidotransferase subunit C: BES08_08365.
3'-CMP <=> Cytidine. 3'-CMP + H2O <=> Cytidine + Orthophosphate (R02370, EC 3.1.3.6). Catalysed by 5'/3'-nucleotidase: BES08_08670, BES08_23070.
3-Hydroxyisovaleryl-CoA <=> 3-Methylcrotonyl-CoA. 3-Hydroxyisovaleryl-CoA <=> 3-Methylcrotonyl-CoA + H2O (R04137, EC 4.2.1.17). Catalysed by enoyl-CoA hydratase: BES08_01520; 3-hydroxyacyl-CoA dehydrogenase / enoyl-CoA hydratase / 3-hydroxybutyryl-CoA epimerase: BES08_18285, BES08_26655.
(2S,3S)-3-Hydroxy-2-methylbutanoyl-CoA <=> 2-Methylacetoacetyl-CoA. (2S,3S)-3-Hydroxy-2-methylbutanoyl-CoA + NAD+ <=> 2-Methylacetoacetyl-CoA + NADH + H+ (R04203, EC 1.1.1.35). Catalysed by 3-hydroxyacyl-CoA dehydrogenase: BES08_30980; 3-hydroxyacyl-CoA dehydrogenase / enoyl-CoA hydratase / 3-hydroxybutyryl-CoA epimerase: BES08_18285, BES08_26655.
(2S,3S)-3-Hydroxy-2-methylbutanoyl-CoA <=> 2-Methylbut-2-enoyl-CoA. (2S,3S)-3-Hydroxy-2-methylbutanoyl-CoA <=> 2-Methylbut-2-enoyl-CoA + H2O (R04204, EC 4.2.1.17). Catalysed by enoyl-CoA hydratase: BES08_01520; 3-hydroxyacyl-CoA dehydrogenase / enoyl-CoA hydratase / 3-hydroxybutyryl-CoA epimerase: BES08_18285, BES08_26655.
2-Methylbut-2-enoyl-CoA <=> (S)-2-Methylbutanoyl-CoA. (S)-2-Methylbutanoyl-CoA + Acceptor <=> 2-Methylbut-2-enoyl-CoA + Reduced acceptor (R03172, EC 1.3.8.7). Catalysed by acyl-CoA dehydrogenase: BES08_00910, BES08_05035, BES08_10675, BES08_18355, BES08_18600, BES08_23005, BES08_25145, BES08_25175, BES08_25230, BES08_26505, BES08_26610, BES08_26950, BES08_27020, BES08_27135, BES08_27325.
(1E)-4-Oxobut-1-ene-1,2,4-tricarboxylate <=> (1E,3E)-4-Hydroxybuta-1,3-diene-1,2,4-tricarboxylate (R07839, EC 5.3.2.8). Catalysed by 4-oxalomesaconate tautomerase: BES08_28955.
4-Hydroxyphenylethanol <=> 4-Hydroxyphenylacetaldehyde. 4-Hydroxyphenylethanol + NAD+ <=> 4-Hydroxyphenylacetaldehyde + NADH + H+ (R04304, EC 1.1.1.90). Catalysed by aryl-alcohol dehydrogenase: BES08_18085, BES08_22990.
4-Carboxy-4-hydroxy-2-oxoadipate <=> (1E)-4-Oxobut-1-ene-1,2,4-tricarboxylate. 4-Carboxy-4-hydroxy-2-oxoadipate <=> (1E)-4-Oxobut-1-ene-1,2,4-tricarboxylate + H2O (R04478, EC 4.2.1.83). Catalysed by 4-oxalmesaconate hydratase: BES08_28975.
3-(3-Hydroxyphenyl)propanoic acid <=> 3-(2,3-Dihydroxyphenyl)propanoate. 3-(3-Hydroxyphenyl)propanoic acid + Oxygen + NADH + H+ <=> 3-(2,3-Dihydroxyphenyl)propanoate + H2O + NAD+ (R06786, EC 1.14.13.127). Catalysed by 3-(3-hydroxy-phenyl)propionate hydroxylase: BES08_23655.
Phenylpropanoate <=> cis-3-(Carboxy-ethyl)-3,5-cyclo-hexadiene-1,2-diol. Phenylpropanoate + Oxygen + NADH + H+ <=> cis-3-(Carboxy-ethyl)-3,5-cyclo-hexadiene-1,2-diol + NAD+ (R06782, EC 1.14.12.19). Catalysed by 3-phenylpropionate/trans-cinnamate dioxygenase ferredoxin reductase component: BES08_12760, BES08_14190, BES08_19570, BES08_21215, BES08_30695; 3-phenylpropionate/trans-cinnamate dioxygenase ferredoxin component: BES08_04970.
5-Hydroxyindoleacetaldehyde <=> 5-Hydroxyindoleacetate. 5-Hydroxyindoleacetaldehyde + NAD+ + H2O <=> 5-Hydroxyindoleacetate + H+ + NADH (R04903, EC 1.2.1.3). Catalysed by aldehyde dehydrogenase (NAD+): BES08_04910, BES08_06305, BES08_06425, BES08_10690, BES08_12420, BES08_18440, BES08_27320.
5-Hydroxykynurenamine <=> 4,6-Dihydroxyquinoline. 5-Hydroxykynurenamine + H2O + Oxygen <=> 4,6-Dihydroxyquinoline + Ammonia + Hydrogen peroxide + H2O (R04908, EC 1.4.3.4). Catalysed by monoamine oxidase: BES08_22095, BES08_22430.
L-Selenocysteine <=> L-Selenocystathionine. O-Phosphorylhomoserine + L-Selenocysteine <=> L-Selenocystathionine + Orthophosphate (R04944, EC 2.5.1.48). Catalysed by cystathionine gamma-synthase: BES08_27565.
L-Selenocystathionine <=> Selenohomocysteine. L-Selenocystathionine + H2O <=> Selenohomocysteine + Ammonia + Pyruvate (R04941, EC 4.4.1.13). Catalysed by cysteine-S-conjugate beta-lyase: BES08_20465, BES08_21015.
Selenohomocysteine <=> L-Selenomethionine. Selenohomocysteine + 5-Methyltetrahydropteroyltri-L-glutamate <=> L-Selenomethionine + Tetrahydropteroyltri-L-glutamate (R09365, EC 2.1.1.13). Catalysed by 5-methyltetrahydrofolate--homocysteine methyltransferase: BES08_11260, BES08_11270.
L-Selenomethionine <=> Selenomethionyl-tRNA(Met). ATP + L-Selenomethionine + tRNA(Met) <=> AMP + Diphosphate + Selenomethionyl-tRNA(Met) (R04773, EC 6.1.1.10). Catalysed by methionyl-tRNA synthetase: BES08_04205.
L-Selenocysteine <=> L-Selenocystathionine. O-Succinyl-L-homoserine + L-Selenocysteine <=> L-Selenocystathionine + Succinate (R04946, EC 2.5.1.48). Catalysed by cystathionine gamma-synthase: BES08_27565.
Guanosine 3'-phosphate <=> Guanosine. Guanosine 3'-phosphate + H2O <=> Guanosine + Orthophosphate (R02148, EC 3.1.3.6). Catalysed by 5'/3'-nucleotidase: BES08_08670, BES08_23070.
Ethanol <=> Acetaldehyde. Ethanol + 2 Ferricytochrome c <=> 2 Ferrocytochrome c + Acetaldehyde + 2 H+ (R05198, EC 1.1.2.8). Catalysed by alcohol dehydrogenase (cytochrome c): BES08_16015.
trans-3-Chloroacrylic acid <=> trans-3-Chloroallyl aldehyde. trans-3-Chloroallyl aldehyde + H2O <=> trans-3-Chloroacrylic acid + 2 H+ (R05237, EC 1.2.1.3). Catalysed by aldehyde dehydrogenase (NAD+): BES08_04910, BES08_06305, BES08_06425, BES08_10690, BES08_12420, BES08_18440, BES08_27320.
trans-3-Chloroallyl aldehyde <=> trans-3-Chloro-2-propene-1-ol. trans-3-Chloro-2-propene-1-ol + NAD+ <=> trans-3-Chloroallyl aldehyde + NADH + H+ (R05233, EC 1.1.1.1). Catalysed by S-(hydroxymethyl)glutathione dehydrogenase / alcohol dehydrogenase: BES08_21850, BES08_26315; alcohol dehydrogenase, propanol-preferring: BES08_30225.
cis-3-Chloroacrylic acid <=> cis-3-Chloroallyl aldehyde. cis-3-Chloroallyl aldehyde + H2O <=> cis-3-Chloroacrylic acid + 2 H+ (R05238, EC 1.2.1.3). Catalysed by aldehyde dehydrogenase (NAD+): BES08_04910, BES08_06305, BES08_06425, BES08_10690, BES08_12420, BES08_18440, BES08_27320.
cis-3-Chloroallyl aldehyde <=> cis-3-Chloro-2-propene-1-ol. cis-3-Chloro-2-propene-1-ol + NAD+ <=> cis-3-Chloroallyl aldehyde + NADH + H+ (R05234, EC 1.1.1.1). Catalysed by S-(hydroxymethyl)glutathione dehydrogenase / alcohol dehydrogenase: BES08_21850, BES08_26315; alcohol dehydrogenase, propanol-preferring: BES08_30225.
Chloroacetic acid <=> Chloroacetaldehyde. Chloroacetaldehyde + NAD+ + H2O <=> Chloroacetic acid + NADH + H+ (R05286, EC 1.2.1.3). Catalysed by aldehyde dehydrogenase (NAD+): BES08_04910, BES08_06305, BES08_06425, BES08_10690, BES08_12420, BES08_18440, BES08_27320.
Chloroacetaldehyde <=> 2-Chloroethanol. 2-Chloroethanol + 2 Ferricytochrome c <=> Chloroacetaldehyde + 2 Ferrocytochrome c + 2 H+ (R05285, EC 1.1.2.8). Catalysed by alcohol dehydrogenase (cytochrome c): BES08_16015.
Chloroacetic acid <=> Glycolate. Chloroacetic acid + H2O <=> Glycolate + Hydrochloric acid (R05287, EC 3.8.1.2). Catalysed by 2-haloacid dehalogenase: BES08_06375.
2-Chloromaleylacetate <=> 2-Maleylacetate. 2-Chloromaleylacetate + NADH <=> 2-Maleylacetate + NAD+ + Cl- (R05355, EC 1.3.1.32). Catalysed by maleylacetate reductase: scaC, BES08_30731.
cis-2-Chloro-4-carboxymethylenebut-2-en-1,4-olide <=> 2-Chloromaleylacetate. cis-2-Chloro-4-carboxymethylenebut-2-en-1,4-olide + H2O <=> 2-Chloromaleylacetate (R05511, EC 3.1.1.45). Catalysed by carboxymethylenebutenolidase: BES08_13575, BES08_16900.
4-Chlorophenol <=> 4-Chlorocatechol. 4-Chlorophenol + Oxygen + NADPH + H+ <=> 4-Chlorocatechol + NADP+ + H2O (R05441, EC 1.14.13.20). Catalysed by 2,4-dichlorophenol 6-monooxygenase: BES08_18240.
Biuret <=> Urea-1-carboxylate. Biuret + H2O <=> Urea-1-carboxylate + Ammonia (R05563, EC 3.5.1.84). Catalysed by biuret amidohydrolase: BES08_19375.
Cobalt-precorrin 3 <=> Cobalt-precorrin 4. Cobalt-precorrin 3 + S-Adenosyl-L-methionine <=> Cobalt-precorrin 4 + S-Adenosyl-L-homocysteine (R05809, EC 2.1.1.131). Catalysed by precorrin-3B C17-methyltransferase / cobalt-factor III methyltransferase: BES08_17770.
L-Allothreonine <=> Glycine. L-Allothreonine <=> Glycine + Acetaldehyde (R06171, EC 4.1.2.48). Catalysed by threonine aldolase: BES08_14905.
(R,R)-Tartaric acid <=> 2-Hydroxy-3-oxosuccinate. (R,R)-Tartaric acid + NAD+ <=> 2-Hydroxy-3-oxosuccinate + NADH + H+ (R06180, EC 1.1.1.93). Catalysed by tartrate dehydrogenase/decarboxylase / D-malate dehydrogenase: BES08_06440.
1-(1-Alkenyl)-sn-glycero-3-phosphoethanolamine <=> O-1-Alk-1-enyl-2-acyl-sn-glycero-3-phosphoethanolamine. O-1-Alk-1-enyl-2-acyl-sn-glycero-3-phosphoethanolamine + H2O <=> 1-(1-Alkenyl)-sn-glycero-3-phosphoethanolamine + Carboxylate (R07379, EC 3.1.1.4). Catalysed by phospholipase A1/A2: BES08_27175, BES08_30925, BES08_31270.
2-Fluorobenzoate <=> 2-Fluorocyclohexadiene-cis,cis-1,2-diol-1-carboxylate. 2-Fluorobenzoate + NADH + H+ + Oxygen <=> 2-Fluorocyclohexadiene-cis,cis-1,2-diol-1-carboxylate + NAD+ (R08100, EC 1.14.12.10). Catalysed by benzoate/toluate 1,2-dioxygenase subunit alpha: benA, BES08_30344; benzoate/toluate 1,2-dioxygenase subunit beta: benB.
3-Fluorobenzoate <=> 5-Fluorocyclohexadiene-cis,cis-1,2-diol-1-carboxylate. 3-Fluorobenzoate + NADH + H+ + Oxygen <=> 5-Fluorocyclohexadiene-cis,cis-1,2-diol-1-carboxylate + NAD+ (R08109, EC 1.14.12.10). Catalysed by benzoate/toluate 1,2-dioxygenase subunit alpha: benA, BES08_30344; benzoate/toluate 1,2-dioxygenase subunit beta: benB.
5-Fluorocyclohexadiene-cis,cis-1,2-diol-1-carboxylate <=> 4-Fluorocatechol. 5-Fluorocyclohexadiene-cis,cis-1,2-diol-1-carboxylate + NAD+ <=> 4-Fluorocatechol + NADH + CO2 + H+ (R08112, EC 1.3.1.25). Catalysed by dihydroxycyclohexadiene carboxylate dehydrogenase: benD.
4-Fluorocatechol <=> 3-Fluoro-cis,cis-muconate. 4-Fluorocatechol + Oxygen <=> 3-Fluoro-cis,cis-muconate (R08115, EC 1.13.11.1). Catalysed by catechol 1,2-dioxygenase: catA.
3-Fluoro-cis,cis-muconate <=> 4-Fluoromuconolactone (R08116, EC 5.5.1.1). Catalysed by muconate cycloisomerase: catB.
4-Fluoromuconolactone <=> 2-Maleylacetate. 4-Fluoromuconolactone + H2O <=> 2-Maleylacetate + Hydrofluoric acid (R08121, EC 3.1.1.45). Catalysed by carboxymethylenebutenolidase: BES08_13575, BES08_16900.
4-Fluorobenzoate <=> 4-Fluorocyclohexadiene-cis,cis-1,2-diol-1-carboxylate. 4-Fluorobenzoate + NADH + H+ + Oxygen <=> 4-Fluorocyclohexadiene-cis,cis-1,2-diol-1-carboxylate + NAD+ (R08110, EC 1.14.12.10). Catalysed by benzoate/toluate 1,2-dioxygenase subunit alpha: benA, BES08_30344; benzoate/toluate 1,2-dioxygenase subunit beta: benB.
4-Fluorocyclohexadiene-cis,cis-1,2-diol-1-carboxylate <=> 4-Fluorocatechol. 4-Fluorocyclohexadiene-cis,cis-1,2-diol-1-carboxylate + NAD+ <=> 4-Fluorocatechol + NADH + CO2 + H+ (R08113, EC 1.3.1.25). Catalysed by dihydroxycyclohexadiene carboxylate dehydrogenase: benD.
Linamarin <=> Acetone cyanohydrin. Linamarin + H2O <=> Acetone cyanohydrin + beta-D-Glucose (R10040, EC 3.2.1.21). Catalysed by beta-glucosidase: BES08_00110, BES08_00120, BES08_16870, BES08_20275, BES08_20385, BES08_21170, BES08_21745, BES08_23460, BES08_25090, BES08_28950; beta-glucosidase: BES08_23690, BES08_28520.
Furfural <=> 2-Furoate. Furfural + H2O + Oxygen <=> 2-Furoate + Hydrogen peroxide (R10212). Catalysed by 5-(hydroxymethyl)furfural/furfural oxidase: BES08_14155.
(S)-2-Aminobutanoate <=> 2-Oxobutanoate. (S)-2-Aminobutanoate + 2-Oxoglutarate <=> 2-Oxobutanoate + L-Glutamate (R10991, EC 2.6.1.42). Catalysed by branched-chain amino acid aminotransferase: BES08_08080.
(S)-2-Aminobutanoate <=> gamma-L-Glutamyl-L-2-aminobutyrate. ATP + L-Glutamate + (S)-2-Aminobutanoate <=> ADP + Orthophosphate + gamma-L-Glutamyl-L-2-aminobutyrate (R10993, EC 6.3.2.2). Catalysed by glutamate---cysteine ligase: BES08_15875.
gamma-L-Glutamyl-L-2-aminobutyrate <=> Ophthalmate. ATP + gamma-L-Glutamyl-L-2-aminobutyrate + Glycine <=> ADP + Orthophosphate + Ophthalmate (R10994, EC 6.3.2.3). Catalysed by glutathione synthase: BES08_03850.
Oxamate <=> Oxalate. Oxamate + H2O <=> Oxalate + Ammonia (R11617, EC 3.5.1.126). Catalysed by oxamate amidohydrolase: BES08_00625.
Triacylated phosphatidyl-myo-inositol tetramannoside <=> Triacylated phosphatidyl-myo-inositol pentamannoside. beta-D-Mannosylphosphodecaprenol + Triacylated phosphatidyl-myo-inositol tetramannoside <=> Decaprenol phosphate + Triacylated phosphatidyl-myo-inositol pentamannoside (R11997, EC 2.4.1.-). Catalysed by alpha-1,2-mannosyltransferase: BES08_01950.
Acyl-[acyl-carrier protein] <=> Acyl phosphate. Acyl-[acyl-carrier protein] + Orthophosphate <=> Acyl phosphate + Acyl-carrier protein (R12240, EC 2.3.1.274). Catalysed by phosphate acyltransferase: BES08_05190.
Daidzin <=> Daidzein. Daidzin + H2O <=> Daidzein + beta-D-Glucose (R13051, EC 3.2.1.21). Catalysed by beta-glucosidase: BES08_00110, BES08_00120, BES08_16870, BES08_20275, BES08_20385, BES08_21170, BES08_21745, BES08_23460, BES08_25090, BES08_28950; beta-glucosidase: BES08_23690, BES08_28520.
Acyl-[acyl-carrier protein] + Malonyl-[acyl-carrier protein] <=> 3-Oxoacyl-[acyl-carrier protein] + CO2 + Acyl-carrier protein (R02768, EC 2.3.1.179). Catalysed by 3-oxoacyl-[acyl-carrier-protein] synthase II: BES08_07380.

[Other genes on the map]
BES08_12900: cytochrome-c oxidase, cbb3-type subunit I [K00404; EC 7.1.1.9]
BES08_12895: cytochrome-c oxidase, cbb3-type subunit II [K00405]
BES08_12885: cytochrome-c oxidase, cbb3-type subunit III [K00406]
BES08_12890: cytochrome C oxidase Cbb3 [K00407]
BES08_14930: ubiquinol-cytochrome c reductase iron-sulfur subunit [K00411; EC 7.1.1.8]
BES08_14935: cytochrome B [K00412]
BES08_14940: cytochrome C [K00413]
BES08_07490: F0F1 ATP synthase subunit A [K02108]
BES08_07475: hypothetical protein [K02109]
BES08_07480: ATPase [K02109]
BES08_07485: F0F1 ATP synthase subunit C [K02110]
BES08_05285: F0F1 ATP synthase subunit alpha [K02111; EC 7.1.2.2, 7.2.2.1]
BES08_05295: F0F1 ATP synthase subunit beta [K02112; EC 7.1.2.2, 7.2.2.1]
BES08_05280: ATP synthase F1 subunit delta [K02113]
BES08_05300: ATP synthase F1 subunit epsilon [K02114]
BES08_05290: F0F1 ATP synthase subunit gamma [K02115]
BES08_15710: cytochrome c oxidase assembly protein [K02258]
BES08_15700: cytochrome c oxidase subunit I [K02274; EC 7.1.1.9]
BES08_15695: cytochrome c oxidase subunit II [K02275; EC 7.1.1.9]
BES08_17905: cytochrome c oxidase subunit II [K02275; EC 7.1.1.9]
BES08_15715: cytochrome B562 [K02276; EC 7.1.1.9]
BES08_12940: cytochrome o ubiquinol oxidase subunit III [K02299]
BES08_12935: cytochrome o ubiquinol oxidase subunit IV [K02300]
BES08_09775: peptidoglycan glycosyltransferase [K03587; EC 3.4.16.4]
BES08_08540: monofunctional biosynthetic peptidoglycan transglycosylase [K03814; EC 2.4.99.28]
BES08_19210: NADH dehydrogenase [K03885; EC 1.6.5.9]
BES08_21730: pyridine nucleotide-disulfide oxidoreductase [K03885; EC 1.6.5.9]
BES08_31280: pyridine nucleotide-disulfide oxidoreductase [K03885; EC 1.6.5.9]
BES08_05055: penicillin-binding protein [K05366; EC 2.4.99.28, 3.4.16.4]
BES08_10130: penicillin-binding protein [K05366; EC 2.4.99.28, 3.4.16.4]
BES08_22530: penicillin-binding protein [K05366; EC 2.4.99.28, 3.4.16.4]
BES08_03650: penicillin-binding protein 2 [K05515; EC 3.4.16.4]
BES08_04190: D-alanyl-D-alanine carboxypeptidase [K07258; EC 3.4.16.4]
BES08_06670: cytochrome C [K08738]
BES08_14655: cytochrome C [K08738]
BES08_14800: cytochrome C [K08738]
BES08_16065: cytochrome c, class I [K08738]
BES08_20980: cytochrome C [K08738]
BES08_22110: hypothetical protein [K08738]
BES08_17900: cytochrome c oxidase subunit I [K15408; EC 7.1.1.9]
BES08_16790: alpha-glucosidase [K15922; EC 3.2.1.199]

The pathway described above: Metabolic pathways - Novosphingobium resinovorum
KEGG pathway nre01100
